SRR9220600.asm1 (Gibbons-Lab/2021_microbiome_course_data): Alternate Carbon and Nitrogen source, D Amino acids Metabolism
Organism: an organism or community that the file does not name
9 reactions and 2 genes.
The model file names no subsystems; reactions are grouped by the subsystem or pathway that their identifiers have in BiGG, VMH, KEGG or MetaCyc, so a group may be only a fragment of its pathway.

reaction | equation | compartment | EC | gene rule | PMID
DAAD12: D Amino acid dehydrogenase  val D | FAD + H2O + D Valine + 2 H+ → 3-Methyl-2-oxobutanoate + FADH2 + Ammonium | cytosol | - | k141_29_30 | -
DAAD2: D Amino acid dehydrogenase  arg D | D-Arginine + FAD + H2O → 2-Oxoarginine + FADH2 + Ammonium | cytosol | - | k141_29_30 | -
DAAD5: D Amino acid dehydrogenase  orn D | FAD + H2O + D-Ornithine → 5-Amino-2-oxopentanoate + FADH2 + Ammonium | cytosol | - | k141_29_30 | -
DAAD7: D Amino acid dehydrogenase  pro D | FAD + D-Proline → 1-Pyrroline-2-carboxylate + FADH2 | cytosol | - | k141_29_30 | -
1P2CBXLR: Delta1 piperideine 2 carboxylate reductase | 1-Pyrroline-2-carboxylate + 2 H+ + NADPH → NADP+ + L-Proline | cytosol | - | - | -
DAAD8: D Amino acid dehydrogenase  ser D | FAD + H2O + D-Serine → FADH2 + Hydroxypyruvate + Ammonium | cytosol | - | k141_29_30 | -
DLCYSR: Cysteine racemase | L-Cysteine ⇌ D-Cysteine | cytosol | - | k141_20_49 | -
DLMETR: Methionine racemase | L-Methionine ⇌ D-Methionine | cytosol | - | k141_20_49 | -
DAAD4: D Amino acid dehydrogenase  D met | FAD + H2O + D-Methionine → 2-keto-4-methylthiobutyrate + FADH2 + Ammonium | cytosol | - | k141_29_30 | -

Genes: k141_29_30, k141_20_49